modelTryMod (ZenglerLab/Thauera): Citric Acid Cycle
Organism: an organism or community that the file does not name
10 reactions and 17 genes.

1. Fumarate reductase
   Fumarate + Menaquinol 8 -> Succinate + Menaquinone 8  (cytosol)
   Genes: ((TMZ1T_RS12135) and (TMZ1T_RS07345)) or (TMZ1T_RS11500) or (TMZ1T_RS12140)

2. Succinyl-CoA synthetase (ADP-forming), EC 6.2.1.5
   ATP + Succinate + CoA <-> ADP + Phosphate + Succinyl-CoA  (cytosol)
   Genes: (TMZ1T_RS04500) and (TMZ1T_RS04495)

3. Fumarate reductase, EC 1.3.99.1
   Fumarate + 2-Demethylmenaquinol 8 -> 2-Demethylmenaquinone 8 + Succinate  (cytosol)
   Genes: ((TMZ1T_RS12135) and (TMZ1T_RS07345)) or (TMZ1T_RS11500) or (TMZ1T_RS12140)

4. Fumarase, EC 4.2.1.2
   Fumarate + H2O <-> L-Malate  (cytosol)
   Genes: (TMZ1T_RS12660) or (TMZ1T_RS00685)

5. Malate dehydrogenase, EC 1.1.1.299, 1.1.1.37
   NAD+ + L-Malate <-> H+ + Oxaloacetate + NADH  (cytosol)
   Genes: TMZ1T_RS12160

6. Citrate synthase, EC 2.3.3.1, 2.3.3.16, 2.3.3.3
   Acetyl-CoA + H2O + Oxaloacetate -> H+ + Citrate + CoA  (cytosol)
   Genes: TMZ1T_RS12125

7. Aconitase (half-reaction A, Citrate hydro-lyase), EC 4.2.1.3
   Citrate <-> H2O + Cis-Aconitate  (cytosol)
   Genes: (TMZ1T_RS09955) or (TMZ1T_RS09950)

8. Aconitase (half-reaction B, Isocitrate hydro-lyase), EC 4.2.1.3
   H2O + Cis-Aconitate <-> Isocitrate  (cytosol)
   Genes: (TMZ1T_RS09955) or (TMZ1T_RS09950)

9. Isocitrate dehydrogenase (NADP), EC 1.1.1.42
   NADP+ + Isocitrate <-> 2-Oxoglutarate + NADPH + CO2  (cytosol)
   Genes: TMZ1T_RS06175

10. 2-Oxogluterate dehydrogenase, EC 1.2.1.52, 1.2.4.2, 1.8.1.4
   2-Oxoglutarate + NAD+ + CoA -> NADH + CO2 + Succinyl-CoA  (cytosol)
   Genes: ((TMZ1T_RS12115) and (TMZ1T_RS12110)) or ((TMZ1T_RS15360) and (TMZ1T_RS12120))